AGORA2 Streptococcus mutans 66 2A: Heme synthesis
Organism: Streptococcus mutans 66 2A
7 reactions and 2 genes.

reaction | equation | compartment | EC | gene rule | PMID
FCLTc: Ferrochelatase, Cytosol | Fe2+ + Protoporphyrin => 2 proton + Protoheme | cytosol | - | SMU94_RS07060 | -
G1SAT: glutamate-1-semialdehyde aminotransferase | L-Glutamate 1-semialdehyde <=> 5-Amino-4-oxopentanoate | cytosol | 5.4.3.8 | - | -
PPBNGS: Porphobilinogen Synthase | 2 5-Amino-4-oxopentanoate => 2 Water + proton + Porphobilinogen | cytosol | 4.2.1.24 | - | -
HMBS: Hydroxymethylbilane Synthase | Water + 4 Porphobilinogen => Hydroxymethylbilane + 4 Ammonium | cytosol | 2.5.1.61, 4.3.1.8 | - | -
UPP3S: Uroporphyrinogen-Iii Synthase | Hydroxymethylbilane => Water + Uroporphyrinogen III | cytosol | 4.2.1.75 | - | -
UPPDC1: Uroporphyrinogen Decarboxylase (Uroporphyrinogen Iii) | 4 proton + Uroporphyrinogen III => 4 Carbon dioxide + Coproporphyrinogen III | cytosol | 4.1.1.37 | - | -
CPPPGO: Coproporphyrinogen Oxidase (O2 Required) | Coproporphyrinogen III + 2 proton + O2 => 2 Carbon dioxide + 2 Water + Protoporphyrinogen IX | cytosol | 1.3.3.3 | SMU94_RS04155 | -